A KEGG organism pathway
Organism: Escherichia coli O18:K1:H7 UTI89 (UPEC) (Prokaryotes > Bacteria > Enterobacteria > Escherichia)
Genes are placed on KEGG's reference pathway by orthology. The organism may not use every step.

## Reactions
3-[(3aS,4S,5R,7aS)-5-Hydroxy-7a-methyl-1-oxooctahydro-1H-inden-4-yl]-3-oxopropanoyl-CoA => Acetyl-CoA + (3aS,4S,5R,7aS)-5-Hydroxy-7a-methyl-1-oxooctahydro-1H-indene-4-carboxyl-CoA. 3-[(3aS,4S,5R,7aS)-5-Hydroxy-7a-methyl-1-oxooctahydro-1H-inden-4-yl]-3-oxopropanoyl-CoA + CoA <=> (3aS,4S,5R,7aS)-5-Hydroxy-7a-methyl-1-oxooctahydro-1H-indene-4-carboxyl-CoA + Acetyl-CoA (R13479, EC 2.3.1.16). Catalysed by acetyl-CoA acyltransferase: UTI89_C2626, fadA (UTI89_C4430).
9-Carboxy-6-methyl-3,7-dioxononanoyl-CoA => Acetyl-CoA + 7-Carboxy-4-methyl-5-oxoheptanoyl-CoA. 9-Carboxy-6-methyl-3,7-dioxononanoyl-CoA + CoA <=> 7-Carboxy-4-methyl-5-oxoheptanoyl-CoA + Acetyl-CoA (R13483, EC 2.3.1.16). Catalysed by acetyl-CoA acyltransferase: UTI89_C2626, fadA.
3,24-Dioxocholest-4-en-26-oyl-CoA => Propanoyl-CoA + 3-Oxochol-4-en-24-oyl-CoA. 3,24-Dioxocholest-4-en-26-oyl-CoA + CoA <=> 3-Oxochol-4-en-24-oyl-CoA + Propanoyl-CoA (R13467, EC 2.3.1.16). Catalysed by acetyl-CoA acyltransferase: UTI89_C2626, fadA.
3,22-Dioxochol-4-en-24-oyl-CoA => Acetyl-CoA + 3-Oxopregnene-20-carboxyl-CoA. 3,22-Dioxochol-4-en-24-oyl-CoA + CoA <=> 3-Oxopregnene-20-carboxyl-CoA + Acetyl-CoA (R13471, EC 2.3.1.16). Catalysed by acetyl-CoA acyltransferase: UTI89_C2626, fadA.

The pathway described above: Steroid degradation - Escherichia coli O18:K1:H7 UTI89 (UPEC)
KEGG pathway eci00984
Class: Metabolism > Xenobiotics biodegradation and metabolism
